2807625.3 (emmamglass/PATHGENN): One carbon pool by folate
Organism: Staphylococcus sp. SM3655
13 reactions and 11 genes.
The model file names no subsystems; reactions are grouped by the subsystem or pathway that their identifiers have in BiGG, VMH, KEGG or MetaCyc, so a group may be only a fragment of its pathway.
Gene identifiers with a prefix, such as lpil:LIP_0154, appear to be sequence matches in KEGG and can belong to other species.

1. 5-Formyltetrahydrofolate Cyclo-Ligase, EC 6.3.3.2
   5-Formyltetrahydrofolate + ATP -> ADP + Phosphate + 5-10-Methenyltetrahydrofolate  (cytosol)
   Genes: lpil:LIP_0154 or sav:SAV1550 or rum:CK1_06990

2. N2-Formyl-N1-(5-phospho-D-ribosyl)glycinamide formyltransferase, EC 2.1.2.2
   N-Formyl-GAR + 2 H+ + Tetrahydrofolate <-> 5-10-Methenyltetrahydrofolate + GAR + H2O  (cytosol)
   Genes: sau:SA0924

3. Methenyltetrahydrofolate Cyclohydrolase, EC 3.5.4.9
   H+ + 10-Formyltetrahydrofolate <-> H2O + 5-10-Methenyltetrahydrofolate  (cytosol)
   Genes: sam:MW0946

4. Methylenetetrahydrofolate Dehydrogenase (Nadp+), EC 1.5.1.5
   NADPH + 5-10-Methenyltetrahydrofolate <-> NADP + 5-10-Methylenetetrahydrofolate  (cytosol)
   Genes: sam:MW0946

5. RXN-6321, EC 2.1.2.10
   H+ + 5-Formyltetrahydrofolate -> H2O + 5-10-Methenyltetrahydrofolate  (cytosol)
   Genes: sau:SA1367

6. 10-Formyltetrahydrofolate:L-methionyl-tRNA N-formyltransferase, EC 2.1.2.9
   L-Methionyl-tRNA + 10-Formyltetrahydrofolate <-> N-Formylmethionyl-tRNA + H+ + Tetrahydrofolate  (cytosol)
   Genes: esi:Exig_1926 or eat:EAT1b_2867 or sau:SA1059

7. 5,6,7,8-Tetrahydrofolate:Nadp+ Oxidoreductase, EC 1.5.1.3
   Folate + 2 NADPH + 2 H+ <-> 2 NADP + Tetrahydrofolate  (cytosol)
   Genes: sau:SA1259

8. 5,6,7,8-tetrahydrofolate:NADP+ oxidoreductase, EC 1.5.1.3
   NADP + Tetrahydrofolate <-> NADPH + H+ + Dihydrofolate  (cytosol)
   Genes: sau:SA1259

9. Dihydrofolate:NAD+ oxidoreductase, EC 1.5.1.3
   NAD + Dihydrofolate <-> NADH + H+ + Folate  (cytosol)
   Genes: sau:SA1259

10. 5,6,7,8-Tetrahydrofolate:NAD+ oxidoreductase, EC 1.5.1.3
   2 NAD + Tetrahydrofolate <-> 2 NADH + 2 H+ + Folate  (cytosol)
   Genes: sau:SA1259

11. Dihydrofolate:NADP+ oxidoreductase, EC 1.5.1.3
   NADP + Dihydrofolate <-> NADPH + H+ + Folate  (cytosol)
   Genes: sau:SA1259

12. 5,6,7,8-Tetrahydrofolate:NAD+ oxidoreductase, EC 1.5.1.3
   NADH + H+ + Dihydrofolate <-> NAD + Tetrahydrofolate  (cytosol)
   Genes: sau:SA1259

13. Formate--Tetrahydrofolate Ligase, EC 6.3.4.3
   ATP + Formate + Tetrahydrofolate <-> ADP + Phosphate + 10-Formyltetrahydrofolate  (cytosol)
   Genes: sao:SAOUHSC_01845